# Biosynthesis of nucleotide sugars - Chlamydia abortus S26/3
KEGG pathway cab01250
Organism: Chlamydia abortus S26/3 (Prokaryotes > Bacteria > Chlamydiota > Chlamydia)
Projected from a reference pathway through KEGG orthologs, so not all of it need apply to this organism.
Class: Pathway map

## UDP-GlcNAc biosynthesis, prokaryotes, Fru-6P => UDP-GlcNAc (module M00909, complete in this genome)
Step 1: D-Fructose 6-phosphate => D-Glucosamine 6-phosphate. L-Glutamine + D-Fructose 6-phosphate <=> L-Glutamate + D-Glucosamine 6-phosphate (R00768, EC 2.6.1.16). Catalysed by glutamine---fructose-6-phosphate transaminase (isomerizing): glmS (CAB756).
Step 2: D-Glucosamine 6-phosphate => alpha-D-Glucosamine 1-phosphate. alpha-D-Glucosamine 1-phosphate <=> D-Glucosamine 6-phosphate (R02060, EC 5.4.2.10). Catalysed by phosphoglucosamine mutase: CAB757.
Step 3: alpha-D-Glucosamine 1-phosphate => N-Acetyl-alpha-D-glucosamine 1-phosphate. Acetyl-CoA + alpha-D-Glucosamine 1-phosphate <=> CoA + N-Acetyl-alpha-D-glucosamine 1-phosphate (R05332, EC 2.3.1.157). Catalysed by glucosamine-1-phosphate N-acetyltransferase: CAB978.
Step 4: N-Acetyl-alpha-D-glucosamine 1-phosphate => UDP-N-acetyl-alpha-D-glucosamine. UTP + N-Acetyl-alpha-D-glucosamine 1-phosphate <=> Diphosphate + UDP-N-acetyl-alpha-D-glucosamine (R00416, EC 2.7.7.23). Catalysed by UDP-N-acetylglucosamine/UDP-N-acetylgalactosamine diphosphorylase: CAB879.

## UDP-MurNAc biosynthesis, Fru-6P => UDP-MurNAc (module M00995, partly present)
Step 1: D-Fructose 6-phosphate => D-Glucosamine 6-phosphate. Reaction R00768 (glmS), as in step 1 of module M00909.
Step 2: D-Glucosamine 6-phosphate => alpha-D-Glucosamine 1-phosphate. Reaction R02060 (CAB757), as in step 2 of module M00909.
Step 3: alpha-D-Glucosamine 1-phosphate => N-Acetyl-alpha-D-glucosamine 1-phosphate. Reaction R05332 (CAB978), as in step 3 of module M00909.
Step 4: N-Acetyl-alpha-D-glucosamine 1-phosphate => UDP-N-acetyl-alpha-D-glucosamine. Reaction R00416 (CAB879), as in step 4 of module M00909.
Step 5: UDP-N-acetyl-alpha-D-glucosamine => UDP-N-acetyl-3-(1-carboxyvinyl)-D-glucosamine. Phosphoenolpyruvate + UDP-N-acetyl-alpha-D-glucosamine <=> UDP-N-acetyl-3-(1-carboxyvinyl)-D-glucosamine + Orthophosphate (R00660, EC 2.5.1.7). Catalysed by UDP-N-acetylglucosamine 1-carboxyvinyltransferase: CAB168.
Step 6: UDP-N-acetyl-3-(1-carboxyvinyl)-D-glucosamine => UDP-N-acetylmuramate. UDP-N-acetylmuramate + NAD+ <=> UDP-N-acetyl-3-(1-carboxyvinyl)-D-glucosamine + NADH + H+ (R03191, EC 1.3.1.98). Catalysed by UDP-N-acetylmuramate dehydrogenase: CAB741. Alternatively: UDP-N-acetylmuramate + NADP+ <=> UDP-N-acetyl-3-(1-carboxyvinyl)-D-glucosamine + NADPH + H+ (R03192, EC 1.3.1.98). Catalysed by UDP-N-acetylmuramate dehydrogenase: CAB741.

## CMP-KDO biosynthesis, ribulose-5P => CMP-KDO (module M00063, partly present)
Step 1: D-Ribulose 5-phosphate => D-Arabinose 5-phosphate. D-Arabinose 5-phosphate <=> D-Ribulose 5-phosphate (R01530, EC 5.3.1.13). Catalysed by arabinose-5-phosphate isomerase: CAB215.
Step 2: D-Arabinose 5-phosphate => 3-Deoxy-D-manno-octulosonate 8-phosphate. 3-Deoxy-D-manno-octulosonate 8-phosphate + Orthophosphate <=> Phosphoenolpyruvate + D-Arabinose 5-phosphate + H2O (R03254, EC 2.5.1.55). Catalysed by 2-dehydro-3-deoxyphosphooctonate aldolase (KDO 8-P synthase): kdsA (CAB021).
Step 3: 3-Deoxy-D-manno-octulosonate 8-phosphate => 3-Deoxy-D-manno-octulosonate. Reaction R03350. No gene is listed for this step.
Step 4: 3-Deoxy-D-manno-octulosonate => CMP-3-deoxy-D-manno-octulosonate. CTP + 3-Deoxy-D-manno-octulosonate <=> Diphosphate + CMP-3-deoxy-D-manno-octulosonate (R03351, EC 2.7.7.38). Catalysed by 3-deoxy-manno-octulosonate cytidylyltransferase (CMP-KDO synthetase): CAB569.

## Further reactions
  D-Mannose 6-phosphate <=> D-Mannose 1-phosphate (R01818, EC 5.4.2.8). Catalysed by phosphomannomutase: CAB336.
  N-Acetyl-alpha-D-galactosamine 1-phosphate => UDP-N-acetyl-D-galactosamine. UTP + N-Acetyl-alpha-D-galactosamine 1-phosphate <=> Diphosphate + UDP-N-acetyl-D-galactosamine (R10183, EC 2.7.7.83). Catalysed by UDP-N-acetylglucosamine/UDP-N-acetylgalactosamine diphosphorylase: CAB879.
  D-Glucose 1-phosphate => ADP-glucose. ATP + D-Glucose 1-phosphate <=> Diphosphate + ADP-glucose (R00948, EC 2.7.7.27). Catalysed by glucose-1-phosphate adenylyltransferase: glgC (CAB132).
  alpha-D-Glucose 6-phosphate <=> D-Fructose 6-phosphate (R13199, EC 5.3.1.9). Catalysed by glucose-6-phosphate isomerase: pgi (CAB703).

## Modules complete in this genome
  UDP-GlcNAc biosynthesis, prokaryotes, Fru-6P => UDP-GlcNAc (M00909)
